Transport reactions in Homo sapiens (part 3 of 21)
Subsystem of blankName (saracardoso/Metabolic_Models), a genome-scale metabolic model of Homo sapiens. It holds 4034 reactions and 586 genes.

- lithocholate [cytosol] + Na+ [cytosol] → lithocholate [extracellular] + Na+ [extracellular]. Transport of Lithocholate, Sodium Symport, encoded by SLC10A1. PMID 19498215. Closed in the default model.
- glutathionyl-leukotriene C4 [cytosol] + HCO3- [cytosol] + taurolithocholate [extracellular] → glutathionyl-leukotriene C4 [extracellular] + HCO3- [extracellular] + taurolithocholate [cytosol]. MAR06071, encoded by SLCO1A2 and SLCO1B3. PMID 11076394, 11076396, 14579113. Closed in the default model.
- HCO3- [cytosol] + S-glutathionyl-ethacrynic acid [cytosol] + taurolithocholate [extracellular] → HCO3- [extracellular] + S-glutathionyl-ethacrynic acid [extracellular] + taurolithocholate [cytosol]. MAR06073, encoded by SLCO1A2 and SLCO1B3. PMID 11076394, 11076396, 14579113. Closed in the default model.
- glutathionyl-leukotriene C4 [cytosol] + glycolithocholate [extracellular] + HCO3- [cytosol] → glutathionyl-leukotriene C4 [extracellular] + glycolithocholate [cytosol] + HCO3- [extracellular]. MAR06074, encoded by SLCO1A2 and SLCO1B3. PMID 11076394, 11076396, 14579113. Closed in the default model.
- glycolithocholate [extracellular] + HCO3- [cytosol] + S-glutathionyl-ethacrynic acid [cytosol] → glycolithocholate [cytosol] + HCO3- [extracellular] + S-glutathionyl-ethacrynic acid [extracellular]. MAR06076, encoded by SLCO1A2 and SLCO1B3. PMID 11076394, 11076396, 14579113. Closed in the default model.
- glutathionyl-leukotriene C4 [cytosol] + HCO3- [cytosol] + tauroursodeoxycholate [extracellular] → glutathionyl-leukotriene C4 [extracellular] + HCO3- [extracellular] + tauroursodeoxycholate [cytosol]. MAR06080, encoded by SLCO1A2 and SLCO1B3. PMID 11076394, 11076396, 14579113. Closed in the default model.
- HCO3- [cytosol] + S-glutathionyl-ethacrynic acid [cytosol] + tauroursodeoxycholate [extracellular] → HCO3- [extracellular] + S-glutathionyl-ethacrynic acid [extracellular] + tauroursodeoxycholate [cytosol]. MAR06082, encoded by SLCO1A2 and SLCO1B3. PMID 11076394, 11076396, 14579113. Closed in the default model.
- glutathionyl-leukotriene C4 [cytosol] + glycoursodeoxycholate [extracellular] + HCO3- [cytosol] → glutathionyl-leukotriene C4 [extracellular] + glycoursodeoxycholate [cytosol] + HCO3- [extracellular]. MAR06083, encoded by SLCO1A2 and SLCO1B3. PMID 11076394, 11076396, 14579113. Closed in the default model.
- glycoursodeoxycholate [extracellular] + HCO3- [cytosol] + S-glutathionyl-2-4-dinitrobenzene [cytosol] → glycoursodeoxycholate [cytosol] + HCO3- [extracellular] + S-glutathionyl-2-4-dinitrobenzene [extracellular]. MAR06084, encoded by SLCO1A2 and SLCO1B3. PMID 11076394, 11076396, 14579113. Closed in the default model.
- glycoursodeoxycholate [extracellular] + HCO3- [cytosol] + S-glutathionyl-ethacrynic acid [cytosol] → glycoursodeoxycholate [cytosol] + HCO3- [extracellular] + S-glutathionyl-ethacrynic acid [extracellular]. MAR06085, encoded by SLCO1A2 and SLCO1B3. PMID 11076394, 11076396, 14579113. Closed in the default model.
- glutathionyl-leukotriene C4 [cytosol] + HCO3- [cytosol] + sulfoglycolithocholate [extracellular] → glutathionyl-leukotriene C4 [extracellular] + HCO3- [extracellular] + sulfoglycolithocholate [cytosol]. MAR06086, encoded by SLCO1A2 and SLCO1B3. PMID 11076394, 11076396, 14579113. Closed in the default model.
- HCO3- [cytosol] + S-glutathionyl-2-4-dinitrobenzene [cytosol] + sulfoglycolithocholate [extracellular] → HCO3- [extracellular] + S-glutathionyl-2-4-dinitrobenzene [extracellular] + sulfoglycolithocholate [cytosol]. MAR06087, encoded by SLCO1A2 and SLCO1B3. PMID 11076394, 11076396, 14579113. Closed in the default model.
- HCO3- [cytosol] + S-glutathionyl-ethacrynic acid [cytosol] + sulfoglycolithocholate [extracellular] → HCO3- [extracellular] + S-glutathionyl-ethacrynic acid [extracellular] + sulfoglycolithocholate [cytosol]. MAR06088, encoded by SLCO1A2 and SLCO1B3. PMID 11076394, 11076396, 14579113. Closed in the default model.
- HCO3- [cytosol] + thyroxine [extracellular] → HCO3- [extracellular] + thyroxine [cytosol]. MAR06096, encoded by SLCO1A2 or SLCO4A1 or SLCO1B1 or SLCO1C1. Closed in the default model.
- thyroxine [cytosol] ⇌ thyroxine [extracellular]. MAR06055, encoded by SLCO4A1 or SLCO1B1 or SLCO1C1 or SLC16A2 or SLCO3A1. PMID 12883891, 12856180, 11023036, 1554704, 18021224, 4553030, 793184, 8725559, 8781017, 12739169.
- GSH [cytosol] + HCO3- [cytosol] + thyroxine [extracellular] → GSH [extracellular] + HCO3- [extracellular] + thyroxine [cytosol]. MAR06097, encoded by SLCO1A2 and SLCO1B3. PMID 11076394, 11076396, 14579113. Closed in the default model.
- glutathionyl-leukotriene C4 [cytosol] + HCO3- [cytosol] + thyroxine [extracellular] → glutathionyl-leukotriene C4 [extracellular] + HCO3- [extracellular] + thyroxine [cytosol]. MAR06111, encoded by SLCO1A2 and SLCO1B3. PMID 14579113, 11076396. Closed in the default model.
- HCO3- [cytosol] + S-glutathionyl-2-4-dinitrobenzene [cytosol] + thyroxine [extracellular] → HCO3- [extracellular] + S-glutathionyl-2-4-dinitrobenzene [extracellular] + thyroxine [cytosol]. MAR06112, encoded by SLCO1A2 and SLCO1B3. PMID 14579113, 11076396. Closed in the default model.
- HCO3- [cytosol] + S-glutathionyl-ethacrynic acid [cytosol] + thyroxine [extracellular] → HCO3- [extracellular] + S-glutathionyl-ethacrynic acid [extracellular] + thyroxine [cytosol]. MAR06113, encoded by SLCO1A2 and SLCO1B3. PMID 14579113, 11076396. Closed in the default model.
- HCO3- [cytosol] + triiodothyronine [extracellular] → HCO3- [extracellular] + triiodothyronine [cytosol]. MAR06098, encoded by SLCO1A2 or SLCO4A1 or SLCO1B3 or SLCO1B1 or SLCO1C1. Closed in the default model.
- triiodothyronine [cytosol] ⇌ triiodothyronine [extracellular]. MAR06056, encoded by SLC16A2. PMID 12883891, 12856180, 11023036, 1554704, 18021224, 4553030, 793184, 8725559, 8781017, 12739169.
- GSH [cytosol] + HCO3- [cytosol] + triiodothyronine [extracellular] → GSH [extracellular] + HCO3- [extracellular] + triiodothyronine [cytosol]. MAR06099, encoded by SLCO1A2 and SLCO1B3. PMID 11076394, 11076396, 14579113. Closed in the default model.
- triiodothyronine [cytosol] → triiodothyronine [endoplasmic reticulum]. MAR06797, no gene assigned. Closed in the default model.
- glutathionyl-leukotriene C4 [cytosol] + HCO3- [cytosol] + triiodothyronine [extracellular] → glutathionyl-leukotriene C4 [extracellular] + HCO3- [extracellular] + triiodothyronine [cytosol]. MAR06114, encoded by SLCO1A2 and SLCO1B3. PMID 14579113, 11076396. Closed in the default model.
- HCO3- [cytosol] + S-glutathionyl-2-4-dinitrobenzene [cytosol] + triiodothyronine [extracellular] → HCO3- [extracellular] + S-glutathionyl-2-4-dinitrobenzene [extracellular] + triiodothyronine [cytosol]. MAR06115, encoded by SLCO1A2 and SLCO1B3. PMID 14579113, 11076396. Closed in the default model.
- HCO3- [cytosol] + S-glutathionyl-ethacrynic acid [cytosol] + triiodothyronine [extracellular] → HCO3- [extracellular] + S-glutathionyl-ethacrynic acid [extracellular] + triiodothyronine [cytosol]. MAR06116, encoded by SLCO1A2 and SLCO1B3. PMID 14579113, 11076396. Closed in the default model.
- HCO3- [cytosol] + prostaglandin E2 [extracellular] → HCO3- [extracellular] + prostaglandin E2 [cytosol]. MAR06101, encoded by SLCO1A2 or SLCO4A1 or SLCO2A1 or SLCO3A1. Closed in the default model.
- ATP [cytosol] + H2O [cytosol] + prostaglandin E2 [cytosol] → ADP [cytosol] + H+ [cytosol] + Pi [cytosol] + prostaglandin E2 [extracellular]. MAR08935, encoded by ABCC4. Closed in the default model.
- GSH [cytosol] + HCO3- [cytosol] + prostaglandin E2 [extracellular] → GSH [extracellular] + HCO3- [extracellular] + prostaglandin E2 [cytosol]. MAR06102, encoded by SLCO1A2 and SLCO1B3. PMID 11076394, 11076396, 14579113. Closed in the default model.
- prostaglandin E2 [endoplasmic reticulum] ⇌ prostaglandin E2 [cytosol]. Transport of Prostaglandin E2, Endoplasmatic Reticulum (EC 6.2.1.2), no gene assigned.
- glutathionyl-leukotriene C4 [cytosol] + HCO3- [cytosol] + prostaglandin E2 [extracellular] → glutathionyl-leukotriene C4 [extracellular] + HCO3- [extracellular] + prostaglandin E2 [cytosol]. MAR06120, encoded by SLCO1A2 and SLCO1B3. PMID 14579113, 11076396. Closed in the default model.
- HCO3- [cytosol] + prostaglandin E2 [extracellular] + S-glutathionyl-2-4-dinitrobenzene [cytosol] → HCO3- [extracellular] + prostaglandin E2 [cytosol] + S-glutathionyl-2-4-dinitrobenzene [extracellular]. MAR06121, encoded by SLCO1A2 and SLCO1B3. PMID 14579113, 11076396. Closed in the default model.
- HCO3- [cytosol] + prostaglandin E2 [extracellular] + S-glutathionyl-ethacrynic acid [cytosol] → HCO3- [extracellular] + prostaglandin E2 [cytosol] + S-glutathionyl-ethacrynic acid [extracellular]. MAR06122, encoded by SLCO1A2 and SLCO1B3. PMID 14579113, 11076396. Closed in the default model.
- prostaglandin E2 [extracellular] → prostaglandin E2 [cytosol]. MAR06246, encoded by SLC22A2 or SLC22A3 or SLCO2A1 or SLC22A1 or SLCO3A1. PMID 12883891, 12856180, 11023036, 1554704, 18021224, 4553030, 793184, 8725559, 8781017, 12739169.
- GSH [cytosol] + HCO3- [cytosol] + leukotriene C4 [extracellular] → GSH [extracellular] + HCO3- [extracellular] + leukotriene C4 [cytosol]. MAR06103, encoded by SLCO1B1. PMID 11076394, 11076396, 14579113. Closed in the default model.
- leukotriene C4 [cytosol] → leukotriene C4 [extracellular]. MAR01082, encoded by ABCC1. PMID 2753893, 10064732.
- glutathionyl-leukotriene C4 [cytosol] + HCO3- [cytosol] + leukotriene C4 [extracellular] → glutathionyl-leukotriene C4 [extracellular] + HCO3- [extracellular] + leukotriene C4 [cytosol]. MAR06126, encoded by SLCO1B1. PMID 14579113, 11076396. Closed in the default model.
- HCO3- [cytosol] + leukotriene C4 [extracellular] + S-glutathionyl-2-4-dinitrobenzene [cytosol] → HCO3- [extracellular] + leukotriene C4 [cytosol] + S-glutathionyl-2-4-dinitrobenzene [extracellular]. MAR06127, encoded by SLCO1B1. PMID 14579113, 11076396. Closed in the default model.
- HCO3- [cytosol] + leukotriene C4 [extracellular] + S-glutathionyl-ethacrynic acid [cytosol] → HCO3- [extracellular] + leukotriene C4 [cytosol] + S-glutathionyl-ethacrynic acid [extracellular]. MAR06128, encoded by SLCO1B1. PMID 14579113, 11076396. Closed in the default model.
- HCO3- [cytosol] + leukotriene C4 [extracellular] → HCO3- [extracellular] + leukotriene C4 [cytosol]. MAR08551, encoded by SLCO1B3 or SLCO1B1. Closed in the default model.
- ATP [cytosol] + H2O [cytosol] + leukotriene C4 [extracellular] → ADP [cytosol] + H+ [cytosol] + leukotriene C4 [cytosol] + Pi [cytosol]. Leukotriene Transport by ABCa8, encoded by ABCA8. Closed in the default model.
- bilirubin-bisglucuronoside [extracellular] + GSH [cytosol] + HCO3- [cytosol] → bilirubin-bisglucuronoside [cytosol] + GSH [extracellular] + HCO3- [extracellular]. MAR06104, encoded by SLCO1B1. PMID 11076394, 11076396, 14579113. Closed in the default model.
- bilirubin-bisglucuronoside [cytosol] ⇌ bilirubin-bisglucuronoside [extracellular]. MAR06250, encoded by SLC22A10. PMID 12883891, 12856180, 11023036, 1554704, 18021224, 4553030, 793184, 8725559, 8781017, 12739169.
- bilirubin-bisglucuronoside [extracellular] + glutathionyl-leukotriene C4 [cytosol] + HCO3- [cytosol] → bilirubin-bisglucuronoside [cytosol] + glutathionyl-leukotriene C4 [extracellular] + HCO3- [extracellular]. MAR06136, encoded by SLCO1B1. PMID 14579113, 11076396. Closed in the default model.
- bilirubin-bisglucuronoside [cytosol] ⇌ bilirubin-bisglucuronoside [endoplasmic reticulum]. Glucuronidated Compound Transport, no gene assigned.
- ATP [endoplasmic reticulum] + bilirubin-bisglucuronoside [endoplasmic reticulum] + H2O [endoplasmic reticulum] → ADP [endoplasmic reticulum] + bilirubin-bisglucuronoside [extracellular] + H+ [endoplasmic reticulum] + Pi [endoplasmic reticulum]. MAR01895, encoded by ABCC2 or ABCC1 or ABCC3. PMID 16983557, 16847695. Closed in the default model.
- bilirubin-bisglucuronoside [extracellular] + HCO3- [cytosol] + S-glutathionyl-2-4-dinitrobenzene [cytosol] → bilirubin-bisglucuronoside [cytosol] + HCO3- [extracellular] + S-glutathionyl-2-4-dinitrobenzene [extracellular]. MAR06137, encoded by SLCO1B1. PMID 14579113, 11076396. Closed in the default model.
- bilirubin-bisglucuronoside [extracellular] + HCO3- [cytosol] + S-glutathionyl-ethacrynic acid [cytosol] → bilirubin-bisglucuronoside [cytosol] + HCO3- [extracellular] + S-glutathionyl-ethacrynic acid [extracellular]. MAR06138, encoded by SLCO1B1. PMID 14579113, 11076396. Closed in the default model.
- bilirubin-bisglucuronoside [extracellular] + HCO3- [cytosol] → bilirubin-bisglucuronoside [cytosol] + HCO3- [extracellular]. MAR08631, encoded by SLCO1B1. Closed in the default model.
- GSH [cytosol] + HCO3- [cytosol] + thromboxane B2 [extracellular] → GSH [extracellular] + HCO3- [extracellular] + thromboxane B2 [cytosol]. MAR06105, encoded by SLCO1B1. PMID 11076394, 11076396, 14579113. Closed in the default model.
- thromboxane B2 [cytosol] ⇌ thromboxane B2 [extracellular]. MAR06253, encoded by SLC22A10. PMID 12883891, 12856180, 11023036, 1554704, 18021224, 4553030, 793184, 8725559, 8781017, 12739169.
- glutathionyl-leukotriene C4 [cytosol] + HCO3- [cytosol] + thromboxane B2 [extracellular] → glutathionyl-leukotriene C4 [extracellular] + HCO3- [extracellular] + thromboxane B2 [cytosol]. MAR06145, encoded by SLCO1B1. PMID 14579113, 11076396. Closed in the default model.
- thromboxane B2 [cytosol] → thromboxane B2 [endoplasmic reticulum]. Transport of Thromboxane B2, no gene assigned. Closed in the default model.
- ATP [cytosol] + H2O [cytosol] + thromboxane B2 [cytosol] → ADP [cytosol] + H+ [cytosol] + Pi [cytosol] + thromboxane B2 [extracellular]. Transport of Thromboxane B2, no gene assigned. PMID 15070098. Closed in the default model.
- HCO3- [cytosol] + S-glutathionyl-2-4-dinitrobenzene [cytosol] + thromboxane B2 [extracellular] → HCO3- [extracellular] + S-glutathionyl-2-4-dinitrobenzene [extracellular] + thromboxane B2 [cytosol]. MAR06146, encoded by SLCO1B1. PMID 14579113, 11076396. Closed in the default model.
- HCO3- [cytosol] + S-glutathionyl-ethacrynic acid [cytosol] + thromboxane B2 [extracellular] → HCO3- [extracellular] + S-glutathionyl-ethacrynic acid [extracellular] + thromboxane B2 [cytosol]. MAR06147, encoded by SLCO1B1. PMID 14579113, 11076396. Closed in the default model.
- GSH [cytosol] + HCO3- [cytosol] + leukotriene E4 [extracellular] → GSH [extracellular] + HCO3- [extracellular] + leukotriene E4 [cytosol]. MAR06106, encoded by SLCO1B1. PMID 11076394, 11076396, 14579113. Closed in the default model.
- leukotriene E4 [cytosol] ⇌ leukotriene E4 [extracellular]. MAR01086, encoded by SLC22A10. PMID 12883891, 12856180, 11023036, 1554704, 18021224, 4553030, 793184, 8725559, 8781017, 12739169.
- glutathionyl-leukotriene C4 [cytosol] + HCO3- [cytosol] + leukotriene E4 [extracellular] → glutathionyl-leukotriene C4 [extracellular] + HCO3- [extracellular] + leukotriene E4 [cytosol]. MAR06154, encoded by SLCO1B1. PMID 14579113, 11076396. Closed in the default model.
- leukotriene E4 [cytosol] → leukotriene E4 [peroxisome]. MAR01286, no gene assigned.
- leukotriene E4 [cytosol] ⇌ leukotriene E4 [nucleus]. MAR01089, no gene assigned.
- HCO3- [cytosol] + leukotriene E4 [extracellular] + S-glutathionyl-2-4-dinitrobenzene [cytosol] → HCO3- [extracellular] + leukotriene E4 [cytosol] + S-glutathionyl-2-4-dinitrobenzene [extracellular]. MAR06155, encoded by SLCO1B1. PMID 14579113, 11076396. Closed in the default model.
- HCO3- [cytosol] + leukotriene E4 [extracellular] + S-glutathionyl-ethacrynic acid [cytosol] → HCO3- [extracellular] + leukotriene E4 [cytosol] + S-glutathionyl-ethacrynic acid [extracellular]. MAR06156, encoded by SLCO1B1. PMID 14579113, 11076396. Closed in the default model.
- serotonin [cytosol] ⇌ serotonin [extracellular]. MAR06243, encoded by SLC22A2 or SLC22A3 or SLC29A4 or SLC22A1. PMID 12883891.
- GSH [cytosol] + HCO3- [cytosol] + serotonin [extracellular] → GSH [extracellular] + HCO3- [extracellular] + serotonin [cytosol]. MAR06215, encoded by SLCO1A2 and SLCO1B3. PMID 14579113. Closed in the default model.
- 2 K+ [cytosol] + 2 Na+ [extracellular] + serotonin [extracellular] → 2 K+ [extracellular] + 2 Na+ [cytosol] + serotonin [cytosol]. MAR06244, encoded by SLC6A4.
- Na+ [extracellular] + serotonin [extracellular] → Na+ [cytosol] + serotonin [cytosol]. MAR09612, no gene assigned. Closed in the default model.
- H+ [extracellular] + serotonin [extracellular] → H+ [cytosol] + serotonin [cytosol]. Serotonin Transport by Ent4, encoded by SLC29A4. Closed in the default model.
- noradrenaline [cytosol] → noradrenaline [extracellular]. MAR06241, encoded by SLC22A2 or SLC22A3 or SLC29A4 or SLC22A1. PMID 12883891. Closed in the default model.
- GSH [cytosol] + HCO3- [cytosol] + noradrenaline [extracellular] → GSH [extracellular] + HCO3- [extracellular] + noradrenaline [cytosol]. MAR06214, encoded by SLCO1A2 and SLCO1B3. PMID 14579113. Closed in the default model.
- 2 ATP [cytosol] + 2 H2O [cytosol] + 3 noradrenaline [cytosol] → 2 ADP [cytosol] + 2 H+ [cytosol] + 3 noradrenaline [extracellular] + 2 Pi [cytosol]. MAR07637, encoded by SLC18A1 or SLC18A2.
- 2 Na+ [extracellular] + noradrenaline [extracellular] → 2 Na+ [cytosol] + noradrenaline [cytosol]. MAR06242, encoded by SLC6A2 or SLC6A3. Closed in the default model.
- ATP [cytosol] + H2O [cytosol] + noradrenaline [cytosol] → ADP [cytosol] + H+ [cytosol] + noradrenaline [extracellular] + Pi [cytosol]. Secretion of Noradrenaline  via Secretory Vesicle (ATP Driven) (EC 2.7.7.18), encoded by SLC18A1 or SLC18A2. PMID 12827358, 15383652. Closed in the default model.
- Na+ [extracellular] + noradrenaline [extracellular] → Na+ [cytosol] + noradrenaline [cytosol]. MAR09615, encoded by SLC6A2 or SLC6A3. Closed in the default model.
- ATP [cytosol] + glutathionyl-leukotriene C4 [cytosol] + H2O [cytosol] → ADP [cytosol] + glutathionyl-leukotriene C4 [extracellular] + H+ [cytosol] + Pi [cytosol]. MAR05443, encoded by ABCC5. Closed in the default model.
- bilirubin [extracellular] + glutathionyl-leukotriene C4 [cytosol] + HCO3- [cytosol] → bilirubin [cytosol] + glutathionyl-leukotriene C4 [extracellular] + HCO3- [extracellular]. MAR06108, encoded by SLCO1A2 and SLCO1B3. PMID 14579113, 11076396. Closed in the default model.
- glutathionyl-leukotriene C4 [cytosol] + HCO3- [cytosol] + reverse triiodthyronine [extracellular] → glutathionyl-leukotriene C4 [extracellular] + HCO3- [extracellular] + reverse triiodthyronine [cytosol]. MAR06117, encoded by SLCO1A2 and SLCO1B3. PMID 14579113, 11076396. Closed in the default model.
- reverse triiodthyronine [cytosol] → reverse triiodthyronine [extracellular]. MAR06257, encoded by SLCO4A1 or SLCO1B1 or SLCO1C1. PMID 12883891, 12856180, 11023036, 1554704, 18021224, 4553030, 793184, 8725559, 8781017, 12739169. Closed in the default model.
- HCO3- [cytosol] + reverse triiodthyronine [extracellular] + S-glutathionyl-2-4-dinitrobenzene [cytosol] → HCO3- [extracellular] + reverse triiodthyronine [cytosol] + S-glutathionyl-2-4-dinitrobenzene [extracellular]. MAR06118, encoded by SLCO1A2 and SLCO1B3. PMID 14579113, 11076396. Closed in the default model.
- HCO3- [cytosol] + reverse triiodthyronine [extracellular] + S-glutathionyl-ethacrynic acid [cytosol] → HCO3- [extracellular] + reverse triiodthyronine [cytosol] + S-glutathionyl-ethacrynic acid [extracellular]. MAR06119, encoded by SLCO1A2 and SLCO1B3. PMID 14579113, 11076396. Closed in the default model.
- arachidonate [extracellular] + glutathionyl-leukotriene C4 [cytosol] + HCO3- [cytosol] → arachidonate [cytosol] + glutathionyl-leukotriene C4 [extracellular] + HCO3- [extracellular]. MAR06123, encoded by SLCO1B1. PMID 14579113, 11076396. Closed in the default model.
- arachidonate [cytosol] + ATP [cytosol] + H2O [cytosol] → ADP [cytosol] + arachidonate [extracellular] + H+ [cytosol] + Pi [cytosol]. MAR00411, encoded by ABCA1. PMID 16858612. Closed in the default model.
- 0.0001 (10Z)-heptadecenoic acid + 0.0023 (11Z,14Z)-eicosadienoic acid + 0.0003 (11Z,14Z,17Z)-eicosatrienoic acid + 0.0002 (13Z)-eicosenoic acid + 0.003 (13Z)-octadecenoic acid + 0.0001 (13Z,16Z)-docosadienoic acid + 0.0001 (4Z,7Z,10Z,13Z,16Z)-DPA + 0.0001 (6Z,9Z)-octadecadienoic acid + 0.0001 (6Z,9Z,12Z,15Z,18Z)-TPA + 0.0001 (6Z,9Z,12Z,15Z,18Z,21Z)-THA + 0.0001 (7Z)-octadecenoic acid + 0.0004 (7Z)-tetradecenoic acid + 0.0023 (9E)-tetradecenoic acid + 0.0001 (9Z,12Z,15Z,18Z)-TTA + 0.0001 (9Z,12Z,15Z,18Z,21Z)-TPA + 0.0001 10,13,16,19-docosatetraenoic acid + 0.0001 10,13,16-docosatriynoic acid + 0.0001 12,15,18,21-tetracosatetraenoic acid + 0.0001 13,16,19-docosatrienoic acid + 0.0045 7-palmitoleic acid + 0.0002 8,11-eicosadienoic acid + 0.001 9-eicosenoic acid + 0.0037 9-heptadecylenic acid + 0.0008 adrenic acid + 0.0051 arachidonate + 0.0002 behenic acid + 0.0001 cerotic acid + 0.0001 cis-cetoleic acid + 0.0002 cis-erucic acid + 0.0046 cis-gondoic acid + 0.0204 cis-vaccenic acid + 0.0012 DHA + 0.0021 dihomo-gamma-linolenate + 0.0009 DPA + 0.0009 eicosanoate + 0.0001 elaidate + 0.0009 EPA + 0.0005 gamma-linolenate + 0.0001 henicosanoic acid + 0.0061 lauric acid + 0.0001 lignocerate + 0.1573 linoleate + 0.0073 linolenate + 0.0001 margaric acid + 0.0001 mead acid + 0.035 myristic acid + 0.0001 nervonic acid + 0.0001 nonadecylic acid + 0.383 oleate + 0.0004 omega-3-arachidonic acid + 0.2478 palmitate + 0.0395 palmitolate + 0.0039 pentadecylic acid + 0.0001 physeteric acid + 0.0613 stearate + 0.0001 stearidonic acid + 0.0001 tricosanoic acid + 0.0001 tridecylic acid + 0.0001 ximenic acid → NEFA blood pool out in the extracellular. MAR00016, no gene assigned. Closed in the default model.
- arachidonate [extracellular] → arachidonate [cytosol]. MAR00408, encoded by SLC27A6 or FABP3 or SLC27A1 or CD36 or SLC27A3 or FABP2 or FABP1 or FABP7 or FABP5 or SLC27A4 or FABP6 or FABP4 or FABP12 or FABP9. PMID 12883891, 12856180, 11023036, 1554704, 18021224, 4553030, 793184, 8725559, 8781017, 12739169.
- arachidonate [cytosol] → arachidonate [nucleus]. MAR00984, no gene assigned. Closed in the default model.
- arachidonate [cytosol] ⇌ arachidonate [endoplasmic reticulum]. Intracellular Transport, no gene assigned.
- arachidonate [cytosol] + L-carnitine [endoplasmic reticulum] ⇌ arachidonate [endoplasmic reticulum] + L-carnitine [cytosol]. Utilized Transport, no gene assigned. PMID 17466261.
- L-carnitine [cytosol] ⇌ L-carnitine [extracellular]. MAR08676, encoded by SLC22A4 or SLC22A5.
- L-carnitine [extracellular] + Na+ [extracellular] → L-carnitine [cytosol] + Na+ [cytosol]. MAR08677, encoded by SLC22A16 or SLC22A15 or SLC22A5. Closed in the default model.
- butyryl-CoA [mitochondria] + L-carnitine [cytosol] ⇌ butyryl-CoA [cytosol] + L-carnitine [mitochondria]. MAR00158, encoded by ELOVL5 or AGPAT4 or PNPLA3 or TAFAZZIN or LPCAT3 or LPGAT1 or MBOAT7 or ESCO1 or MBOAT2 or EGFR or OXSM or AGPAT3 or SLC33A1 or ELOVL6 or ESCO2 or LPCAT4 or HYAL3 or ELOVL2. PMID 14598172, 6361812, 8132483.
- butyryl-CoA [cytosol] → butyryl-CoA [mitochondria]. MAR00157, no gene assigned. Closed in the default model.
- L-carnitine [mitochondria] + palmitolate [cytosol] → L-carnitine [cytosol] + palmitolate [mitochondria]. Transport of Hexadecenoate (N-C16:1) via Carnitine Antiport, Mitochondrial (EC 2.7.1.91), no gene assigned. PMID 22041191. Closed in the default model.
- L-carnitine [cytosol] → L-carnitine [mitochondria]. MAR02590, encoded by SLC25A20 or SLC22A5. PMID 10460205, 1296165, 16288981, 17466261, 2199597, 6219439, 6361812, 8353366. Closed in the default model.
- L-carnitine [cytosol] ⇌ L-carnitine [peroxisome]. MAR03026, encoded by SLC22A5. PMID 10460205, 1296165, 16288981, 17466261, 2199597, 6219439, 6361812, 8353366.
- L-carnitine [cytosol] + L-palmitoylcarnitine [peroxisome] ⇌ L-carnitine [peroxisome] + L-palmitoylcarnitine [cytosol]. Facilitated Diffusion, no gene assigned. PMID 14598172, 1735445, 18406340, 1988962, 2351134, 2355017, 6361812, 7892212, 8132483.
- butyryl-CoA + L-carnitine ⇌ CoA + O-butanoylcarnitine in the peroxisome. Esterification of Butyrylcoa to Butyrylcarnitine for Transport, encoded by CROT. PMID 11356164, 15492013.
- O-butanoylcarnitine [peroxisome] ⇌ O-butanoylcarnitine [cytosol]. Transport of Bytyrylcarnitine from Peroxisomes, encoded by SLC25A20. PMID 11257506.
- O-butanoylcarnitine [cytosol] → O-butanoylcarnitine [mitochondria]. Transport of Bytyrylcarnitine into Mitochondrial Matrix, encoded by SLC25A20. PMID 11257506. Closed in the default model.
- O-butanoylcarnitine [extracellular] ⇌ O-butanoylcarnitine [cytosol]. Transport of Butyryl Carnitine, no gene assigned.
- hexanoyl-CoA + L-carnitine → CoA + Hexanoyl Carnitine in the peroxisome. Esterification of Of Hexanoylcoa for Transport into Cytosol, encoded by CROT. PMID 15492013. Closed in the default model.
- Hexanoyl Carnitine [peroxisome] → Hexanoyl Carnitine [cytosol]. Transport of Hexanoylcarnitine into Cytosol, encoded by SLC25A20. PMID 11257506. Closed in the default model.
- Hexanoyl Carnitine [extracellular] ⇌ Hexanoyl Carnitine [cytosol]. Transport of Hexanoyl Carnitine, no gene assigned.
- L-palmitoylcarnitine [cytosol] + Na+ [cytosol] → Na+ [extracellular] + L-palmitoylcarnitine [extracellular]. Transport of L-Palmitoylcarnitine, encoded by SLC22A5. Closed in the default model.
- L-palmitoylcarnitine [extracellular] ⇌ L-palmitoylcarnitine [cytosol]. Transport of L-Palmitoylcarnitine, no gene assigned.
- L-carnitine [cytosol] → L-carnitine [endoplasmic reticulum]. MAR02777, encoded by SLC22A5. PMID 10460205, 1296165, 16288981, 17466261, 2199597, 6219439, 6361812, 8353366. Closed in the default model.
- L-carnitine [endoplasmic reticulum] + palmitate [cytosol] ⇌ L-carnitine [cytosol] + palmitate [endoplasmic reticulum]. Utilized Transport, no gene assigned. PMID 17466261.
- H+ [extracellular] + L-carnitine [cytosol] → H+ [cytosol] + L-carnitine [extracellular]. L-Carnitine Outward Transport (H+ Antiport), encoded by SLC22A4. PMID 12883891. Closed in the default model.
- chloride [extracellular] + L-carnitine [extracellular] + 2 Na+ [extracellular] → chloride [cytosol] + L-carnitine [cytosol] + 2 Na+ [cytosol]. Carnitine Transport by Atb0, encoded by SLC6A14. Closed in the default model.
- L-carnitine [cytosol] + linoleic-carnitine [peroxisome] → L-carnitine [peroxisome] + linoleic-carnitine [cytosol]. Facilitated Diffusion, no gene assigned. PMID 14598172, 1735445, 18406340, 1988962, 2351134, 2355017, 6361812, 7892212, 8132483.
- linoleic-carnitine [cytosol] + Na+ [cytosol] → Na+ [extracellular] + linoleic-carnitine [extracellular]. Transport of Linoleyl Carnitine, Sodium Symport (EC 3.1.1.4), no gene assigned. Closed in the default model.
- linoleic-carnitine [cytosol] ⇌ linoleic-carnitine [extracellular]. Transport of Linoleyl Carnitine, Diffusion, no gene assigned.
- linoleic-carnitine [extracellular] → linoleic-carnitine [cytosol]. Transport of Linoleyl Carnitine, no gene assigned. Closed in the default model.
- L-carnitine [cytosol] + arachidonyl-carnitine [peroxisome] → arachidonyl-carnitine [cytosol] + L-carnitine [peroxisome]. Facilitated Diffusion, no gene assigned. PMID 14598172, 1735445, 18406340, 1988962, 2351134, 2355017, 6361812, 7892212, 8132483.
- L-carnitine [endoplasmic reticulum] + oleate [cytosol] ⇌ L-carnitine [cytosol] + oleate [endoplasmic reticulum]. Utilized Transport, no gene assigned. PMID 17466261.
- gamma-linolenate [endoplasmic reticulum] + L-carnitine [cytosol] → gamma-linolenate [cytosol] + L-carnitine [endoplasmic reticulum]. Utilized Transport, no gene assigned. PMID 17466261. Closed in the default model.
- ATP [cytosol] + gamma-linolenate [cytosol] + H2O [cytosol] → ADP [cytosol] + gamma-linolenate [extracellular] + H+ [cytosol] + Pi [cytosol]. MAR00403, encoded by ABCA1. PMID 16858612.
- gamma-linolenate [extracellular] → gamma-linolenate [cytosol]. MAR00400, encoded by SLC27A6 or FABP3 or SLC27A1 or CD36 or SLC27A3 or FABP2 or FABP1 or FABP7 or FABP5 or SLC27A4 or FABP6 or FABP4 or FABP12 or FABP9. PMID 12883891, 12856180, 11023036, 1554704, 18021224, 4553030, 793184, 8725559, 8781017, 12739169. Closed in the default model.
- L-carnitine [endoplasmic reticulum] + stearidonic acid [cytosol] → L-carnitine [cytosol] + stearidonic acid [endoplasmic reticulum]. Utilized Transport, no gene assigned. PMID 17466261. Closed in the default model.
- L-carnitine [cytosol] + linolenate [endoplasmic reticulum] → L-carnitine [endoplasmic reticulum] + linolenate [cytosol]. Utilized Transport, no gene assigned. PMID 17466261. Closed in the default model.
- L-carnitine [endoplasmic reticulum] + linoleate [cytosol] → L-carnitine [cytosol] + linoleate [endoplasmic reticulum]. Utilized Transport, no gene assigned. PMID 17466261. Closed in the default model.
- L-carnitine [endoplasmic reticulum] + palmitolate [cytosol] ⇌ L-carnitine [cytosol] + palmitolate [endoplasmic reticulum]. Utilized Transport, no gene assigned. PMID 17466261.
- dihomo-gamma-linolenate [endoplasmic reticulum] + L-carnitine [cytosol] → dihomo-gamma-linolenate [cytosol] + L-carnitine [endoplasmic reticulum]. Utilized Transport, no gene assigned. PMID 17466261. Closed in the default model.
- ATP [cytosol] + dihomo-gamma-linolenate [cytosol] + H2O [cytosol] → ADP [cytosol] + dihomo-gamma-linolenate [extracellular] + H+ [cytosol] + Pi [cytosol]. MAR00407, encoded by ABCA1. PMID 16858612. Closed in the default model.
- dihomo-gamma-linolenate [extracellular] → dihomo-gamma-linolenate [cytosol]. MAR00404, encoded by SLC27A6 or FABP3 or SLC27A1 or CD36 or SLC27A3 or FABP2 or FABP1 or FABP7 or FABP5 or SLC27A4 or FABP6 or FABP4 or FABP12 or FABP9. PMID 12856180, 12883891, 11023036, 1554704, 18021224, 4553030, 793184, 8725559, 8781017, 12739169.
- ATP [cytosol] + H2O [cytosol] + linolenate [cytosol] → ADP [cytosol] + H+ [cytosol] + linolenate [extracellular] + Pi [cytosol]. MAR00351, encoded by ABCA1. PMID 16858612. Closed in the default model.
- linolenate [extracellular] → linolenate [cytosol]. MAR00348, encoded by SLC27A6 or FABP3 or SLC27A1 or CD36 or SLC27A3 or FABP2 or FABP1 or FABP7 or FABP5 or SLC27A4 or FABP6 or FABP4 or FABP12 or FABP9. PMID 12883891, 12856180, 11023036, 1554704, 18021224, 4553030, 793184, 8725559, 8781017, 12739169.
- 2 oleate [cytosol] ⇌ 2 oleate [endoplasmic reticulum]. Transport of Octadecenoyl Coeznyme A into the Enterocytes, encoded by FABP1. PMID 9555061, 18511927, 9054409, 9082452, 19019918.
- L-carnitine [extracellular] + palmitolate [cytosol] → L-carnitine [cytosol] + palmitolate [extracellular]. Transport of Hexadecenoate (N-C16:1) via Carnitine Antiport (EC 2.7.8.27), no gene assigned. PMID 22041191. Closed in the default model.
- palmitolate [extracellular] → palmitolate [cytosol]. MAR00225, encoded by SLC27A6 or FABP3 or SLC27A1 or CD36 or SLC27A3 or FABP2 or FABP1 or FABP7 or FABP5 or SLC27A4 or FABP6 or FABP4 or FABP12 or FABP9. PMID 12856180, 12883891, 11023036, 1554704, 18021224, 4553030, 793184, 8725559, 8781017, 12739169. Closed in the default model.
- ATP [cytosol] + H2O [cytosol] + palmitolate [cytosol] → ADP [cytosol] + H+ [cytosol] + palmitolate [extracellular] + Pi [cytosol]. MAR00231, encoded by ABCA1. PMID 16858612.
- palmitate [endoplasmic reticulum] → palmitate [cytosol]. Palmitate Er Export, no gene assigned. Closed in the default model.
- ATP [cytosol] + H2O [cytosol] + palmitate [cytosol] → ADP [cytosol] + H+ [cytosol] + palmitate [extracellular] + Pi [cytosol]. MAR00224, encoded by ABCA1. PMID 16858612. Closed in the default model.
- palmitate [extracellular] → palmitate [cytosol]. MAR00216, encoded by SLC27A6 or FABP3 or SLC27A1 or CD36 or SLC27A3 or FABP2 or FABP1 or FABP7 or FABP5 or SLC27A4 or FABP6 or FABP4 or FABP12 or FABP9. PMID 12883891, 12856180, 11023036, 1554704, 18021224, 4553030, 793184, 8725559, 8781017, 12739169. Closed in the default model.
- ATP [cytosol] + H2O [cytosol] + palmitate [cytosol] → ADP [cytosol] + H+ [cytosol] + palmitate [peroxisome] + Pi [cytosol]. ATP-Binding Cassette (ABC) Tcdb:3.A.1.203.3, encoded by ABCD1. PMID 18619829. Closed in the default model.
- palmitate [peroxisome] → palmitate [cytosol]. MAR09678, no gene assigned. Closed in the default model.
- Na+ [extracellular] + palmitate [extracellular] → Na+ [cytosol] + palmitate [cytosol]. MAR08939 (EC 6.2.1.-), encoded by SLC27A6 or SLC27A1 or SLC27A3 or SLC27A4. Closed in the default model.
- ATP [cytosol] + CoA [cytosol] + palmitate [extracellular] → AMP [cytosol] + palmitoyl-CoA [cytosol] + PPi [cytosol]. Transport of Hexadecanoate, encoded by SLC27A4. PMID 10518211, 20086080, 12856180, 26635907. Closed in the default model.
- ATP [cytosol] + H2O [cytosol] + palmitoyl-CoA [cytosol] → ADP [cytosol] + H+ [cytosol] + palmitoyl-CoA [peroxisome] + Pi [cytosol]. MAR03011, encoded by IDH3G or PDZD4 or ABCD1 or SLC6A8 or PNCK or DUSP9 or SSR4 or SRPK3 or BCAP31 or PLXNB3 or L1CAM. PMID 18619829. Closed in the default model.
- palmitoyl-CoA [cytosol] → palmitoyl-CoA [peroxisome]. Fatty Acid Intracellular Transport, no gene assigned. Closed in the default model.
- 2 palmitoyl-CoA [cytosol] ⇌ 2 palmitoyl-CoA [endoplasmic reticulum]. Transport of Palmitoyl Coenzyme A, encoded by FABP1. PMID 9555061, 18511927, 9054409, 9082452, 19019918.
- arachidonate [cytosol] + ATP [cytosol] + H2O [cytosol] → ADP [cytosol] + arachidonate [peroxisome] + H+ [cytosol] + Pi [cytosol]. ATP-Binding Cassette (ABC) Tcdb:3.A.1.203.3, encoded by ABCD1. PMID 18619829.
- arachidonate [extracellular] + HCO3- [cytosol] + S-glutathionyl-2-4-dinitrobenzene [cytosol] → arachidonate [cytosol] + HCO3- [extracellular] + S-glutathionyl-2-4-dinitrobenzene [extracellular]. MAR06124, encoded by SLCO1B1. PMID 14579113, 11076396. Closed in the default model.
- arachidonate [extracellular] + HCO3- [cytosol] + S-glutathionyl-ethacrynic acid [cytosol] → arachidonate [cytosol] + HCO3- [extracellular] + S-glutathionyl-ethacrynic acid [extracellular]. MAR06125, encoded by SLCO1B1. PMID 14579113, 11076396. Closed in the default model.
- arachidonate [extracellular] + GSH [cytosol] + HCO3- [cytosol] → arachidonate [cytosol] + GSH [extracellular] + HCO3- [extracellular]. MAR06218, encoded by SLCO2A1. PMID 11076394, 11076396, 14579113. Closed in the default model.
- arachidonate [extracellular] + Na+ [extracellular] → arachidonate [cytosol] + Na+ [cytosol]. MAR08943 (EC 6.2.1.-), encoded by SLC27A6 or SLC27A1 or SLC27A3 or SLC27A4. Closed in the default model.
- arachidonate [extracellular] + ATP [cytosol] + CoA [cytosol] → AMP [cytosol] + arachidonyl-CoA [cytosol] + PPi [cytosol]. Arachidonate (N-C18:1) Transport by FATP, encoded by SLC27A1 or SLC27A4. Closed in the default model.
- arachidonyl-CoA [cytosol] + ATP [cytosol] + H2O [cytosol] → ADP [cytosol] + arachidonyl-CoA [peroxisome] + H+ [cytosol] + Pi [cytosol]. MAR03014, encoded by IDH3G or PDZD4 or ABCD1 or SLC6A8 or PNCK or DUSP9 or SSR4 or SRPK3 or BCAP31 or PLXNB3 or L1CAM. PMID 18619829. Closed in the default model.
- arachidonyl-CoA [cytosol] → arachidonyl-CoA [peroxisome]. Fatty Acid Intracellular Transport (EC 2.3.1.21), no gene assigned. Closed in the default model.
- glutathionyl-leukotriene C4 [cytosol] + HCO3- [cytosol] + LTD4 [extracellular] → glutathionyl-leukotriene C4 [extracellular] + HCO3- [extracellular] + LTD4 [cytosol]. MAR06139, encoded by SLCO1B1. PMID 14579113, 11076396. Closed in the default model.
- LTD4 [cytosol] ⇌ LTD4 [extracellular]. MAR06251, no gene assigned. PMID 12883891, 12856180, 11023036, 1554704, 18021224, 4553030, 793184, 8725559, 8781017, 12739169.
- HCO3- [cytosol] + LTD4 [extracellular] + S-glutathionyl-2-4-dinitrobenzene [cytosol] → HCO3- [extracellular] + LTD4 [cytosol] + S-glutathionyl-2-4-dinitrobenzene [extracellular]. MAR06140, encoded by SLCO1B1. PMID 14579113, 11076396. Closed in the default model.
- LTD4 [cytosol] → LTD4 [endoplasmic reticulum]. MAR08553, no gene assigned. Closed in the default model.
- HCO3- [cytosol] + LTD4 [extracellular] + S-glutathionyl-ethacrynic acid [cytosol] → HCO3- [extracellular] + LTD4 [cytosol] + S-glutathionyl-ethacrynic acid [extracellular]. MAR06141, encoded by SLCO1B1. PMID 14579113, 11076396. Closed in the default model.
- GSH [cytosol] + HCO3- [cytosol] + LTD4 [extracellular] → GSH [extracellular] + HCO3- [extracellular] + LTD4 [cytosol]. MAR06219, encoded by SLCO2A1. PMID 11076394, 11076396, 14579113. Closed in the default model.
- glutathionyl-leukotriene C4 [cytosol] + HCO3- [cytosol] + leukotriene A4 [extracellular] → glutathionyl-leukotriene C4 [extracellular] + HCO3- [extracellular] + leukotriene A4 [cytosol]. MAR06148, encoded by SLCO1B1. PMID 14579113, 11076396. Closed in the default model.